Carbon fixation in photosynthetic organisms in Pseudomonas aeruginosa
Subsystem of Pseudomonas_aeruginosa_M37351_SEED_model (liaochen1988/Source_code_for_Pseudomonas_Metabolomics_Paper), a genome-scale metabolic model of Pseudomonas aeruginosa. It holds 5 reactions and 6 genes.
The model file names no subsystems; reactions are grouped by the subsystem or pathway that their identifiers have in BiGG, VMH, KEGG or MetaCyc, so a group may be only a fragment of its pathway.

1. ATP:D-ribulose-5-phosphate 1-phosphotransferase, EC 2.7.1.19
   ATP + D-Ribulose5-phosphate <-> ADP + H+ + D-Ribulose 1,5-bisphosphate  (cytosol_0)
   Genes: fig|287.6623.peg.3062

2. Sedoheptulose 1,7-bisphosphate D-glyceraldehyde-3-phosphate-lyase, EC 4.1.2.-, 4.1.2.13
   Sedoheptulose 1,7-bisphosphate <-> Glycerone-phosphate + D-Erythrose4-phosphate  (cytosol_0)
   Genes: fig|287.6623.peg.657

3. D Fructose 6 phosphate D glyceraldehyde 3 phosphate glycolaldehyde transferase, EC 2.2.1.1
   D-fructose-6-phosphate + Glyceraldehyde3-phosphate <-> D-Xylulose5-phosphate + D-Erythrose4-phosphate  (cytosol_0)
   Genes: fig|287.6623.peg.650

4. Sedoheptulose 1,7-bisphosphate 1-phosphohydrolase, EC 3.1.3.11, 3.1.3.37
   H2O + Sedoheptulose 1,7-bisphosphate -> Phosphate + Sedoheptulose7-phosphate  (cytosol_0)
   Genes: fig|287.6623.peg.7 or fig|287.6623.peg.339

5. D fructose 6 phosphate D erythrose 4 phosphate lyase adding phosphate acetyl phosphate forming, EC 4.1.2.22
   Phosphate + D-fructose-6-phosphate -> H2O + Acetylphosphate + D-Erythrose4-phosphate  (cytosol_0)
   Genes: fig|287.6623.peg.5074

Genes: fig|287.6623.peg.3062, fig|287.6623.peg.657, fig|287.6623.peg.7, fig|287.6623.peg.339, fig|287.6623.peg.5074, fig|287.6623.peg.650